Lysine metabolism in Lactobacillus delbrueckii subsp. bulgaricus ATCC 11842
Subsystem of AGORA 1.03 Lactobacillus delbrueckii subsp. bulgaricus ATCC 11842, a genome-scale metabolic model of Lactobacillus delbrueckii subsp. bulgaricus ATCC 11842. It holds 6 reactions and 4 genes.

1. Acetyl-L,L-diaminopimelate aminotransferase
   2-Oxoglutarate + N6-Acetyl-LL-2,6-diaminoheptanedioate ⇌ N Acetyl L 2 amino 6 oxopimelate + L-glutamate(1-)  (cytosol)
   Genes: 390333.10.peg.1150 or 390333.10.peg.400 or 390333.10.peg.1013

2. diaminopimelate decarboxylase, EC 4.1.1.20
   meso-2,6-Diaminoheptanedioate + proton → carbon dioxide + L-lysinium(1+)  (cytosol)
   Genes: 390333.10.peg.1151

3. dihydrodipicolinate synthase
   L-Aspartate 4-semialdehyde + pyruvate → 2,3-Dihydrodipicolinate + 2 Water + proton  (cytosol)

4. dihydrodipicolinate reductase (NADPH), EC 1.3.1.26
   2,3-Dihydrodipicolinate + proton + Nicotinamide adenine dinucleotide phosphate - reduced → Nicotinamide adenine dinucleotide phosphate + 2,3,4,5-Tetrahydrodipicolinate  (cytosol)

5. 2,3,4,5-Tetrahydrodipicolinate conversion to L-2-Amino-6-oxopimelate (spontaneous)
   Water + proton + 2,3,4,5-Tetrahydrodipicolinate → L-2-Amino-6-oxopimelate  (cytosol)

6. L-2-Amino-6-oxopimelate conversion to 2,3,4,5-Tetrahydrodipicolinate (spontaneous)
   L-2-Amino-6-oxopimelate → Water + proton + 2,3,4,5-Tetrahydrodipicolinate  (cytosol)

Genes: 390333.10.peg.1150, 390333.10.peg.400, 390333.10.peg.1013, 390333.10.peg.1151